Cardiolipin Biosynthesis CL(13:0/i-14:0/i-16:0/i-22:0) (SMP0272057)

Organism: Mus musculus
Category: Metabolite Pathway / Metabolic

Summary
Cardiolipin (CL) is an important component of the inner mitochondrial membrane where it constitutes about 20% of the total lipid composition. It is essential for the optimal function of numerous enzymes that are involved in mitochondrial energy metabolism (Wikipedia). Cardiolipin biosynthesis occurs mainly in the mitochondria, but there also exists an alternative synthesis route for CDP-diacylglycerol that takes place in the endoplasmic reticulum. This second route may supplement this pathway. All membrane-localized enzymes are coloured dark green in the image. First, dihydroxyacetone phosphate (or glycerone phosphate) from glycolysis is used by the cytosolic enzyme glycerol-3-phosphate dehydrogenase [NAD(+)] to synthesize sn-glycerol 3-phosphate. Second, the mitochondrial outer membrane enzyme glycerol-3-phosphate acyltransferase esterifies an acyl-group to the sn-1 position of sn-glycerol 3-phosphate to form 1-acyl-sn-glycerol 3-phosphate (lysophosphatidic acid or LPA). Third, the enzyme 1-acyl-sn-glycerol-3-phosphate acyltransferase converts LPA into phosphatidic acid (PA or 1,2-diacyl-sn-glycerol 3-phosphate) by esterifying an acyl-group to the sn-2 position of the glycerol backbone. PA is then transferred to the inner mitochondrial membrane to continue cardiolipin synthesis. Fourth, magnesium-dependent phosphatidate cytidylyltransferase catalyzes the conversion of PA into CDP-diacylglycerol. Fifth, CDP-diacylglycerol--glycerol-3-phosphate 3-phosphatidyltransferase synthesizes phosphatidylglycerophosphate (PGP). Sixth, phosphatidylglycerophosphatase and protein-tyrosine phosphatase dephosphorylates PGP to form phosphatidylglycerol (PG). Last, cardiolipin synthase catalyzes the synthesis of cardiolipin by transferring a phosphatidyl group from a second CDP-diacylglycerol to PG. It requires a divalent metal cation cofactor.

References
PMID 3027100, PMID 3755721, PMID 3015943, PMID 1721057, PMID 16682971, PMID 16141072